Tyrosine metabolism in Streptococcus pyogenes serotype M18 (strain MGAS8232)
Subsystem of Path2Models BMID000000141463, a genome-scale metabolic model of Streptococcus pyogenes serotype M18 (strain MGAS8232). It holds 6 reactions and 13 genes.
The model assigns no subsystems; reactions are grouped by the KEGG pathway of their KEGG reaction, so a group may be only a fragment of its pathway. Arrows are two-way because the pipeline did not curate directions.

1. Succinate-semialdehyde:NADP+ oxidoreductase (MNXR4910_i), EC 1.2.1.16, 1.2.1.79
   2 H(+) + succinate(2-) + NADPH <-> 4-oxobutanoate + H2O + NADP(+)  (intracellular)
   Genes: spyM18_1041 or MetaCyc_GHJG_894_MONOMER
   KEGG R00714

2. Succinate-semialdehyde:NAD+ oxidoreductase (MNXR4909_i), EC 1.2.1.16, 1.2.1.24
   2 H(+) + NADH(2-) + succinate(2-) <-> 4-oxobutanoate + H2O + NAD(+)  (intracellular)
   Genes: spyM18_1041
   KEGG R00713

3. 3,4-dihydroxyphenylethyleneglycol:NAD+ oxidoreductase (MNXR111_i), EC 1.1.1.1
   3,4-dihydroxyphenylethyleneglycol + NAD(+) <-> H(+) + NADH(2-) + 3,4-dihydroxymandelaldehyde  (intracellular)
   Genes: spyM18_0043 or spyM18_0045 or spyM18_1073 or MetaCyc_GHJG_70_MONOMER or MetaCyc_GHJG_71_MONOMER
   KEGG R04880

4. 4-Hydroxyphenylethanol:NAD+ oxidoreductase (MNXR15629_i), EC 1.1.1.1, 1.1.1.90
   H(+) + NADH(2-) + (4-hydroxyphenyl)acetaldehyde <-> 2-(4-hydroxyphenyl)ethanol + NAD(+)  (intracellular)
   Genes: MetaCyc_GHJG_70_MONOMER or MetaCyc_GHJG_71_MONOMER
   KEGG R04304

5. R04777 (MNXR59710_i), EC 2.3.1.-
   H(+) + CoA + p-Hydroxyphenylacetylglycine <-> glycine + 4-Hydroxyphenylacetyl-CoA  (intracellular)
   Genes: spyM18_0590 or spyM18_1104 or spyM18_1563
   KEGG R04777

6. R03943 (MNXR41372_i), EC 2.1.1.-
   H(+) + S-adenosyl-L-homocysteine + Hordenine <-> S-adenosyl-L-methionine + N-methyltyraminium  (intracellular)
   Genes: spyM18_0308 or spyM18_1195 or spyM18_1615
   KEGG R03943